Path2Models BMID000000141406: Peptidoglycan biosynthesis
Organism: Wolbachia pipientis wMel
15 reactions and 11 genes.
The model assigns no subsystems; reactions are grouped by the KEGG pathway of their KEGG reaction, so a group may be only a fragment of its pathway. Arrows are two-way because the pipeline did not curate directions.

reaction | equation | compartment | EC | gene rule | PMID
UDP-N-acetylmuramoyl-L-alanyl-D-glutamyl-meso-2,6-diaminoheptanedioate:D-alanyl-D-alanine ligase(ADP-forming) | H(+) + UDP-N-acetylmuramoyl-L-alanyl-D-glutamyl-6-carboxy-L-lysyl-D-alanyl-D-alanine + ADP + phosphate ⇌ UDP-N-acetylmuramoyl-L-alanyl-D-gamma-glutamyl-meso-2,6-diaminoheptanedioate(4-) + ATP + D-alanyl-D-alanine | intracellular | 6.3.2.10, 6.3.2.15 | WD1128 | -
UDP-N-acetylmuramoyl-L-alanyl-D-glutamyl-L-lysine:alanyl-D-alanine ligase (ADP-forming) | H(+) + ADP + UDP-N-acetyl-alpha-D-muramoyl-L-alanyl-gamma-D-glutamyl-L-lysyl-D-alanyl-D-alanine + phosphate ⇌ ATP + D-alanyl-D-alanine + UDP-N-acetylmuramoyl-L-alanyl-D-gamma-glutamyl-L-lysine(3-) | intracellular | 6.3.2.10 | WD1128 | -
D-alanine:D-alanine ligase (ADP-forming) | H(+) + D-alanyl-D-alanine + ADP + phosphate ⇌ 2 D-alanine zwitterion + ATP | intracellular | 6.3.2.4 | WD0095 | -
UDP-N-acetylmuramoyl-L-alanyl-D-glutamate:L-lysine gamma-ligase (ADP-forming) | H(+) + ADP + UDP-N-acetylmuramoyl-L-alanyl-D-gamma-glutamyl-L-lysine(3-) + phosphate ⇌ ATP + L-lysinium(1+) + UDP-N-acetylmuramoyl-L-alanyl-D-glutamate(4-) | intracellular | 6.3.2.7 | - | -
UDP-N-acetylmuramoyl-L-alanyl-D-glutamate:(L)-meso-2,6-diaminoheptanedioate gamma-ligase (ADP-forming) | H(+) + UDP-N-acetylmuramoyl-L-alanyl-D-gamma-glutamyl-meso-2,6-diaminoheptanedioate(4-) + ADP + phosphate ⇌ ATP + meso-2,6-diaminopimelic acid dizwitterion + UDP-N-acetylmuramoyl-L-alanyl-D-glutamate(4-) | intracellular | 6.3.2.13 | WD0924 | -
UDP-N-acetylmuramoyl-L-alanine:D-glutamate ligase(ADP-forming) | H(+) + ADP + phosphate + UDP-N-acetylmuramoyl-L-alanyl-D-glutamate(4-) ⇌ UDP-N-acetylmuramoyl-L-alaninate(3-) + ATP + D-glutamate | intracellular | 6.3.2.9 | WD0849 | -
UDP-N-acetylmuramate:L-alanine ligase (ADP-forming) | H(+) + UDP-N-acetylmuramoyl-L-alaninate(3-) + ADP + phosphate ⇌ ATP + L-alanine zwitterion + UDP-N-acetyl-alpha-D-muramate | intracellular | 6.3.2.8 | WD0495 | -
UDP-N-acetylmuramate:NADP+ oxidoreductase | H(+) + NADH(2-) + UDP-N-acetyl-3-O-(1-carboxylatovinyl)-alpha-D-glucosamine ⇌ UDP-N-acetyl-alpha-D-muramate + NAD(+) | intracellular | 1.1.1.158 | WD0541 | -
UDP-N-acetylmuramate:NADP+ oxidoreductase | H(+) + UDP-N-acetyl-3-O-(1-carboxylatovinyl)-alpha-D-glucosamine + NADPH ⇌ NADP(+) + UDP-N-acetyl-alpha-D-muramate | intracellular | 1.1.1.158 | WD0541 | -
UDP-N-acetyl-D-glucosamine:N-acetyl-alpha-D-muramyl(oyl-L-Ala-gamma-D-Glu-L-Lys-D-Ala-D-Ala)-diphosphoundecaprenol 4-beta-N-acetylglucosaminlytransferase | H(+) + undecaprenyldiphosphonato-N-acetyl-(N-acetylglucosaminyl)muramoyl-L-alanyl-gamma-D-glutamyl-L-lysyl-D-alanyl-D-alanine + UDP ⇌ undecaprenyldiphosphonato-N-acetylmuramoyl-L-alanyl-D-gamma-glutamyl-L-lysyl-D-alanyl-D-alanine + UDP-N-acetyl-alpha-D-glucosamine(2-) | intracellular | 2.4.1.227 | WD0323 | -
UDPMurAc(oyl-L-Ala-D-gamma-Glu-L-Lys-D-Ala-D-Ala):undecaprenyl-phosphate phospho-N-acetylmuramoyl-pentapeptide-transferase | undecaprenyldiphosphonato-N-acetylmuramoyl-L-alanyl-D-gamma-glutamyl-L-lysyl-D-alanyl-D-alanine + UMP(2-) ⇌ UDP-N-acetyl-alpha-D-muramoyl-L-alanyl-gamma-D-glutamyl-L-lysyl-D-alanyl-D-alanine + ditrans,octacis-undecaprenyl phosphate | intracellular | 2.7.8.13 | WD1102 | -
UDP-N-acetylmuramoyl-L-alanyl-gamma-D-glutamyl-meso-2,6-diaminopimeloyl-D-alanyl-D-alanine:undecaprenyl-phosphate phospho-N-acetylmuramoyl-pentapeptide-transferase | UDP-N-acetylmuramoyl-L-alanyl-D-glutamyl-6-carboxy-L-lysyl-D-alanyl-D-alanine + ditrans,octacis-undecaprenyl phosphate ⇌ N-acetylmuramoyl-L-alanyl-D-glutamyl-meso-2,6-diaminopimelyl-D-alanyl-D-alanine-diphosphoundecaprenol + UMP(2-) | intracellular | 2.7.8.13 | WD1102 or MetaCyc_FBGN0243511_MONOMER or MetaCyc_FBGN0032477_MONOMER | -
UDP-N-acetyl-D-glucosamine:undecaprenyl-diphospho-N-acetylmuramoyl-L-alanyl-gamma-D-glutamyl-meso-2,6-diaminopimeloyl-D-alanyl-D-alanine 4-beta-N-acetylglucosaminlytransferase | H(+) + N-acetylmuramoyl-L-alanyl-D-glutamyl-meso-2,6-diaminopimelyl-D-alanyl-D-alanine-diphosphoundecaprenyl-N-acetylglucosamine + UDP ⇌ N-acetylmuramoyl-L-alanyl-D-glutamyl-meso-2,6-diaminopimelyl-D-alanyl-D-alanine-diphosphoundecaprenol + UDP-N-acetyl-alpha-D-glucosamine(2-) | intracellular | 2.4.1.227 | WD0323 | -
Phosphoenolpyruvate:UDP-N-acetyl-D-glucosamine 1-carboxyvinyl-transferase | UDP-N-acetyl-alpha-D-glucosamine(2-) + phosphoenolpyruvate ⇌ UDP-N-acetyl-3-O-(1-carboxylatovinyl)-alpha-D-glucosamine + phosphate | intracellular | 2.5.1.7 | WD1197 | -
undecaprenyl-diphosphate phosphohydrolase | H2O + Undecaprenyl diphosphate ⇌ H(+) + ditrans,octacis-undecaprenyl phosphate + phosphate | intracellular | 3.6.1.27 | - | -

Genes: WD1128, WD0924, WD0495, WD0849, WD1197, WD0541, WD0323, WD1102, WD0095, MetaCyc_FBGN0243511_MONOMER, MetaCyc_FBGN0032477_MONOMER